Transport, mitochondrial in Homo sapiens (part 2 of 2)
Subsystem of ecModel_batch (SysBioChalmers/EnzymeConstrained_humanModels), a genome-scale metabolic model of Homo sapiens. It holds 397 reactions and 87 genes.
The model file names no subsystems; reactions are grouped by the subsystem or pathway that their identifiers have in BiGG, VMH, KEGG or MetaCyc, so a group may be only a fragment of its pathway.

190. HMR_6522
   malate [cytosol] + thiosulfate [mitochondria] -> malate [mitochondria] + thiosulfate [cytosol]
   Genes: SLC25A10

191. (reversible)
   malate [mitochondria] + sulfate [cytosol] -> malate [cytosol] + sulfate [mitochondria]
   Genes: SLC25A10

192. Malate Transport, Mitochondrial
   malate [cytosol] + Pi [mitochondria] -> malate [mitochondria] + Pi [cytosol]
   Genes: SLC25A10

193. (reversible)
   malate [mitochondria] + sulfite [cytosol] -> malate [cytosol] + sulfite [mitochondria]
   Genes: SLC25A10

194. (reversible)
   malate [cytosol] + Pi [mitochondria] -> malate [mitochondria] + Pi [cytosol]
   Genes: SLC25A10

195. (reversible)
   malate [mitochondria] + thiosulfate [cytosol] -> malate [cytosol] + thiosulfate [mitochondria]
   Genes: SLC25A10

196. Malate Transport, Mitochondrial (reversible)
   malate [mitochondria] + Pi [cytosol] -> malate [cytosol] + Pi [mitochondria]
   Genes: SLC25A10

197. Mitochondrial Carrier (Mc) Tcdb:2.A.29.7.2 (reversible)
   cis-aconitate [cytosol] + malate [mitochondria] -> cis-aconitate [mitochondria] + malate [cytosol]
   Genes: SLC25A1

198. HMR_4872
   malonate [cytosol] + sulfite [mitochondria] -> malonate [mitochondria] + sulfite [cytosol]
   Genes: SLC25A10

199. HMR_4870
   malonate [mitochondria] + Pi [cytosol] -> malonate [cytosol] + Pi [mitochondria]
   Genes: SLC25A10

200. HMR_4871
   malonate [cytosol] + sulfate [mitochondria] -> malonate [mitochondria] + sulfate [cytosol]
   Genes: SLC25A10

201. (reversible)
   malonate [mitochondria] + sulfate [cytosol] -> malonate [cytosol] + sulfate [mitochondria]
   Genes: SLC25A10

202. Mitochondrial Carrier (Mc) Tcdb:2.A.29.2.2, EC 1.5.1.20
   malonate [cytosol] + Pi [mitochondria] -> malonate [mitochondria] + Pi [cytosol]
   Genes: SLC25A10

203. (reversible)
   malonate [mitochondria] + sulfite [cytosol] -> malonate [cytosol] + sulfite [mitochondria]
   Genes: SLC25A10

204. (reversible)
   malonate [cytosol] + Pi [mitochondria] -> malonate [mitochondria] + Pi [cytosol]
   Genes: SLC25A10

205. Mitochondrial Carrier (Mc) Tcdb:2.A.29.2.2 (reversible), EC 1.5.1.20
   malonate [mitochondria] + Pi [cytosol] -> malonate [cytosol] + Pi [mitochondria]
   Genes: SLC25A10

206. (reversible)
   succinate [mitochondria] + sulfite [cytosol] -> succinate [cytosol] + sulfite [mitochondria]
   Genes: SLC25A10

207. (reversible)
   Pi [mitochondria] + succinate [cytosol] -> Pi [cytosol] + succinate [mitochondria]
   Genes: SLC25A10

208. Succinate Transport, Mitochondrial (reversible), EC 2.4.99.8
   Pi [cytosol] + succinate [mitochondria] -> Pi [mitochondria] + succinate [cytosol]
   Genes: SLC25A10

209. Mitochondrial Carrier (Mc) Tcdb:2.A.29.7.2 (reversible)
   isocitrate [cytosol] + succinate [mitochondria] -> isocitrate [mitochondria] + succinate [cytosol]
   Genes: SLC25A1

210. Mitochondrial Carrier (Mc) Tcdb:2.A.29.7.2 (reversible)
   isocitrate [cytosol] + oxalate [mitochondria] -> isocitrate [mitochondria] + oxalate [cytosol]
   Genes: SLC25A1

211. Mitochondrial Carrier (Mc) Tcdb:2.A.29.2.7
   oxalate [cytosol] + Pi [mitochondria] -> oxalate [mitochondria] + Pi [cytosol]
   Genes: SLC25A10

212. HMR_6331
   oxalate [mitochondria] + Pi [cytosol] -> oxalate [cytosol] + Pi [mitochondria]
   Genes: SLC25A10

213. (reversible)
   oxalate [cytosol] + Pi [mitochondria] -> oxalate [mitochondria] + Pi [cytosol]
   Genes: SLC25A10

214. Mitochondrial Carrier (Mc) Tcdb:2.A.29.7.2 (reversible)
   citrate [cytosol] + oxalate [mitochondria] -> citrate [mitochondria] + oxalate [cytosol]
   Genes: SLC25A1

215. Mitochondrial Carrier (Mc) Tcdb:2.A.29.7.2 (reversible)
   cis-aconitate [cytosol] + oxalate [mitochondria] -> cis-aconitate [mitochondria] + oxalate [cytosol]
   Genes: SLC25A1

216. Mitochondrial Carrier (Mc) Tcdb:2.A.29.2.7 (reversible)
   oxalate [mitochondria] + Pi [cytosol] -> oxalate [cytosol] + Pi [mitochondria]
   Genes: SLC25A10

217. (reversible)
   citrate [cytosol] + PEP [mitochondria] -> citrate [mitochondria] + PEP [cytosol]
   Genes: SLC25A1

218. HMR 4266
   nicotinamide D-ribonucleotide [cytosol] -> nicotinamide D-ribonucleotide [mitochondria]

219. (reversible)
   nicotinamide D-ribonucleotide [mitochondria] -> nicotinamide D-ribonucleotide [cytosol]

220. HMR_4692
   4-aminobutyrate [cytosol] -> 4-aminobutyrate [mitochondria]

221. (reversible)
   4-aminobutyrate [mitochondria] -> 4-aminobutyrate [cytosol]

222. HMR_4720
   pantetheine [cytosol] -> pantetheine [mitochondria]

223. (reversible)
   pantetheine [mitochondria] -> pantetheine [cytosol]

224. HMR_4729
   N-pantothenoylcysteine [cytosol] -> N-pantothenoylcysteine [mitochondria]

225. (reversible)
   N-pantothenoylcysteine [mitochondria] -> N-pantothenoylcysteine [cytosol]

226. HMR_4743
   5-aminolevulinate [cytosol] -> 5-aminolevulinate [mitochondria]

227. (reversible)
   5-aminolevulinate [mitochondria] -> 5-aminolevulinate [cytosol]

228. HMR 4756
   protoporphyrin [cytosol] -> protoporphyrin [mitochondria]
   Genes: ABCB6

229. (reversible)
   protoporphyrin [mitochondria] -> protoporphyrin [cytosol]
   Genes: ABCB6

230. HMR_4760
   heme [cytosol] -> heme [mitochondria]
   Genes: ABCB6

231. (reversible)
   heme [mitochondria] -> heme [cytosol]
   Genes: ABCB6

232. HMR_4944
   formate [cytosol] -> formate [mitochondria]
   Genes: SLC19A1

233. (reversible)
   formate [mitochondria] -> formate [cytosol]
   Genes: SLC19A1

234. HMR_4951
   urea [cytosol] -> urea [mitochondria]
   Genes: AQP9

235. (reversible)
   urea [mitochondria] -> urea [cytosol]
   Genes: AQP9

236. HMR_5031
   adenosine [cytosol] -> adenosine [mitochondria]
   Genes: SLC29A1

237. (reversible)
   adenosine [mitochondria] -> adenosine [cytosol]
   Genes: SLC29A1

238. HMR_5033
   thymidine [cytosol] -> thymidine [mitochondria]
   Genes: SLC29A1

239. (reversible)
   thymidine [mitochondria] -> thymidine [cytosol]
   Genes: SLC29A1

240. HMR_5036
   guanosine [mitochondria] -> guanosine [cytosol]
   Genes: SLC29A1

241. Guanosine Faciliated Transport in Mitochondria
   guanosine [cytosol] -> guanosine [mitochondria]
   Genes: SLC29A1

242. Guanosine Faciliated Transport in Mitochondria (reversible)
   guanosine [mitochondria] -> guanosine [cytosol]
   Genes: SLC29A1

243. HMR_5046
   cholesterol [lysosome] -> cholesterol [mitochondria]
   Genes: STARD3

244. (reversible)
   cholesterol [mitochondria] -> cholesterol [lysosome]
   Genes: STARD3

245. HMR_5105
   H+ [cytosol] + ornithine [mitochondria] -> H+ [mitochondria] + ornithine [cytosol]
   Genes: SLC25A15 or SLC25A2

246. HMR_6301
   H+ [cytosol] + lysine [mitochondria] + ornithine [cytosol] -> H+ [mitochondria] + lysine [cytosol] + ornithine [mitochondria]
   Genes: SLC25A15 or SLC25A2

247. HMR_6300
   arginine [mitochondria] + H+ [cytosol] + lysine [cytosol] -> arginine [cytosol] + H+ [mitochondria] + lysine [mitochondria]
   Genes: SLC25A2

248. HMR_6299
   arginine [cytosol] + H+ [cytosol] + lysine [mitochondria] -> arginine [mitochondria] + H+ [mitochondria] + lysine [cytosol]
   Genes: SLC25A2

249. HMR_6307
   arginine [mitochondria] + H+ [cytosol] + ornithine [cytosol] -> arginine [cytosol] + H+ [mitochondria] + ornithine [mitochondria]
   Genes: SLC25A15 or SLC25A2

250. HMR_6308
   arginine [cytosol] + H+ [cytosol] + ornithine [mitochondria] -> arginine [mitochondria] + H+ [mitochondria] + ornithine [cytosol]
   Genes: SLC25A15 or SLC25A2

251. HMR_6309
   arginine [mitochondria] + H+ [cytosol] + histidine [cytosol] -> arginine [cytosol] + H+ [mitochondria] + histidine [mitochondria]
   Genes: SLC25A2

252. HMR_6310
   arginine [cytosol] + H+ [cytosol] + histidine [mitochondria] -> arginine [mitochondria] + H+ [mitochondria] + histidine [cytosol]
   Genes: SLC25A2

253. HMR_6311
   arginine [mitochondria] + citrulline [cytosol] + H+ [cytosol] -> arginine [cytosol] + citrulline [mitochondria] + H+ [mitochondria]
   Genes: SLC25A2

254. HMR_6312
   arginine [cytosol] + citrulline [mitochondria] + H+ [cytosol] -> arginine [mitochondria] + citrulline [cytosol] + H+ [mitochondria]
   Genes: SLC25A2

255. HMR_6324
   arginine [mitochondria] + H+ [cytosol] -> arginine [cytosol] + H+ [mitochondria]
   Genes: SLC25A15 or SLC25A2

256. HMR_6323
   arginine [cytosol] + H+ [cytosol] -> arginine [mitochondria] + H+ [mitochondria]
   Genes: SLC25A15 or SLC25A2

257. Arginine Mitochondrial Transport via Ornithine Carrier (reversible), EC 4.3.2.1
   arginine [mitochondria] + H+ [cytosol] -> arginine [cytosol] + H+ [mitochondria]
   Genes: SLC25A15 or SLC25A2

258. Arginine Mitochondrial Transport via Ornithine Carrier, EC 4.3.2.1
   arginine [cytosol] + H+ [mitochondria] -> arginine [mitochondria] + H+ [cytosol]
   Genes: SLC25A15 or SLC25A2

259. HMR_6305
   citrulline [cytosol] + H+ [cytosol] + lysine [mitochondria] -> citrulline [mitochondria] + H+ [mitochondria] + lysine [cytosol]
   Genes: SLC25A2

260. HMR_6306
   citrulline [mitochondria] + H+ [cytosol] + lysine [cytosol] -> citrulline [cytosol] + H+ [mitochondria] + lysine [mitochondria]
   Genes: SLC25A2

261. HMR_6318
   citrulline [cytosol] + H+ [cytosol] + ornithine [mitochondria] -> citrulline [mitochondria] + H+ [mitochondria] + ornithine [cytosol]
   Genes: SLC25A15 or SLC25A2

262. HMR_6316
   citrulline [mitochondria] + H+ [cytosol] + histidine [cytosol] -> citrulline [cytosol] + H+ [mitochondria] + histidine [mitochondria]
   Genes: SLC25A2

263. Mitochondrial Carrier (Mc) Tcdb:2.A.29.19.1
   citrulline [cytosol] + ornithine [mitochondria] -> citrulline [mitochondria] + ornithine [cytosol]
   Genes: SLC25A2

264. HMR_6317
   citrulline [mitochondria] + H+ [cytosol] + ornithine [cytosol] -> citrulline [cytosol] + H+ [mitochondria] + ornithine [mitochondria]
   Genes: SLC25A15 or SLC25A2

265. Citrulline Mitochondrial Transport via Proton Antiport (reversible), EC 3.2.1.14
   citrulline [cytosol] -> citrulline [mitochondria]
   Genes: SLC25A15 or SLC25A2

266. HMR_6327
   citrulline [mitochondria] + H+ [cytosol] -> citrulline [cytosol] + H+ [mitochondria]
   Genes: SLC25A15 or SLC25A2

267. Citrulline Mitochondrial Transport via Proton Antiport, EC 3.2.1.14
   citrulline [mitochondria] -> citrulline [cytosol]
   Genes: SLC25A15 or SLC25A2

268. HMR_6302
   H+ [cytosol] + lysine [cytosol] + ornithine [mitochondria] -> H+ [mitochondria] + lysine [mitochondria] + ornithine [cytosol]
   Genes: SLC25A15 or SLC25A2

269. HMR_6303
   H+ [cytosol] + histidine [cytosol] + lysine [mitochondria] -> H+ [mitochondria] + histidine [mitochondria] + lysine [cytosol]
   Genes: SLC25A2

270. HMR_6304
   H+ [cytosol] + histidine [mitochondria] + lysine [cytosol] -> H+ [mitochondria] + histidine [cytosol] + lysine [mitochondria]
   Genes: SLC25A2

271. HMR_6313
   H+ [cytosol] + histidine [cytosol] + ornithine [mitochondria] -> H+ [mitochondria] + histidine [mitochondria] + ornithine [cytosol]
   Genes: SLC25A15 or SLC25A2

272. HMR_6314
   H+ [cytosol] + histidine [mitochondria] + ornithine [cytosol] -> H+ [mitochondria] + histidine [cytosol] + ornithine [mitochondria]
   Genes: SLC25A15 or SLC25A2

273. HMR_6326
   H+ [cytosol] + histidine [mitochondria] -> H+ [mitochondria] + histidine [cytosol]
   Genes: SLC25A2

274. HMR_6321
   H+ [cytosol] + lysine [mitochondria] -> H+ [mitochondria] + lysine [cytosol]
   Genes: SLC25A15 or SLC25A2

275. Transport of Lysine  via Ornithine Carrier, Mitochondrial, EC 1.3.3.2
   H+ [mitochondria] + lysine [cytosol] -> H+ [cytosol] + lysine [mitochondria]
   Genes: SLC25A15 or SLC25A2

276. Transport of Lysine  via Ornithine Carrier, Mitochondrial (reversible), EC 1.3.3.2
   H+ [cytosol] + lysine [mitochondria] -> H+ [mitochondria] + lysine [cytosol]
   Genes: SLC25A15 or SLC25A2

277. HMR_5227
   apocytochrome-C [cytosol] -> apocytochrome-C [mitochondria]

278. (reversible)
   apocytochrome-C [mitochondria] -> apocytochrome-C [cytosol]

279. HMR_5292
   acetate [cytosol] -> acetate [mitochondria]
   Genes: SLC16A12 or SLC16A9 or SLC16A13

280. (reversible)
   acetate [mitochondria] -> acetate [cytosol]
   Genes: SLC16A12 or SLC16A9 or SLC16A13

281. HMR_5348
   2-oxobutyrate [cytosol] + H+ [cytosol] -> 2-oxobutyrate [mitochondria] + H+ [mitochondria]
   Genes: SLC16A8 or SLC16A6 or SLC16A7 or SLC16A3 or SLC16A1 or SLC16A4 or SLC16A5

282. HMR_5349
   2-oxobutyrate [mitochondria] + H+ [cytosol] -> 2-oxobutyrate [cytosol] + H+ [mitochondria]
   Genes: SLC16A8 or SLC16A6 or SLC16A7 or SLC16A3 or SLC16A1 or SLC16A4 or SLC16A5

283. HMR_5411
   H+ [cytosol] + L-lactate [cytosol] -> H+ [mitochondria] + L-lactate [mitochondria]
   Genes: SLC16A1

284. (reversible)
   H+ [mitochondria] + L-lactate [mitochondria] -> H+ [cytosol] + L-lactate [cytosol]
   Genes: SLC16A1

285. Transport of L-Lactate via Diffusion, Mitochondrial, EC 2.3.1.21
   L-lactate [cytosol] -> L-lactate [mitochondria]
   Genes: AQP9

286. HMR_6332
   ATP [mitochondria] + dADP [cytosol] -> ATP [cytosol] + dADP [mitochondria]
   Genes: SLC25A19

287. HMR_7804
   dADP [mitochondria] + dCDP [cytosol] -> dADP [cytosol] + dCDP [mitochondria]
   Genes: SLC25A19

288. HMR_6335
   ADP [mitochondria] + dADP [cytosol] -> ADP [cytosol] + dADP [mitochondria]
   Genes: SLC25A19

289. HMR_7806
   dADP [mitochondria] + dGDP [cytosol] -> dADP [cytosol] + dGDP [mitochondria]
   Genes: SLC25A19

290. HMR_7812
   dADP [cytosol] + dUDP [mitochondria] -> dADP [mitochondria] + dUDP [cytosol]
   Genes: SLC25A19

291. HMR_7831
   dADP [mitochondria] + dUTP [cytosol] -> dADP [cytosol] + dUTP [mitochondria]
   Genes: SLC25A19

292. HMR_7820
   dADP [cytosol] + dTDP [mitochondria] -> dADP [mitochondria] + dTDP [cytosol]
   Genes: SLC25A19

293. HMR_7838
   dADP [mitochondria] + dTTP [cytosol] -> dADP [cytosol] + dTTP [mitochondria]
   Genes: SLC25A19

294. Transport of dADP via dCDP Antiport
   dADP [cytosol] + dCDP [mitochondria] -> dADP [mitochondria] + dCDP [cytosol]
   Genes: SLC25A19

295. HMR_7844
   dADP [mitochondria] + dCTP [cytosol] -> dADP [cytosol] + dCTP [mitochondria]
   Genes: SLC25A19

296. Transport of dADP via dGDP Antiport
   dADP [cytosol] + dGDP [mitochondria] -> dADP [mitochondria] + dGDP [cytosol]
   Genes: SLC25A19

297. HMR_7847
   dADP [mitochondria] + dGTP [cytosol] -> dADP [cytosol] + dGTP [mitochondria]
   Genes: SLC25A19

298. (reversible)
   dADP [cytosol] + dCDP [mitochondria] -> dADP [mitochondria] + dCDP [cytosol]
   Genes: SLC25A19

299. HMR_7854
   dADP [mitochondria] + dATP [cytosol] -> dADP [cytosol] + dATP [mitochondria]
   Genes: SLC25A19

300. (reversible)
   dADP [cytosol] + dGDP [mitochondria] -> dADP [mitochondria] + dGDP [cytosol]
   Genes: SLC25A19

301. Transport of dUDP via dADP Antiport
   dADP [mitochondria] + dUDP [cytosol] -> dADP [cytosol] + dUDP [mitochondria]
   Genes: SLC25A19

302. HMR_7808
   dTDP [cytosol] + dUDP [mitochondria] -> dTDP [mitochondria] + dUDP [cytosol]
   Genes: SLC25A19

303. HMR_7818
   dGDP [cytosol] + dTDP [mitochondria] -> dGDP [mitochondria] + dTDP [cytosol]
   Genes: SLC25A19

304. HMR_7829
   dGDP [mitochondria] + dUTP [cytosol] -> dGDP [cytosol] + dUTP [mitochondria]
   Genes: SLC25A19

305. HMR_6333
   ATP [mitochondria] + dGDP [cytosol] -> ATP [cytosol] + dGDP [mitochondria]
   Genes: SLC25A19

306. HMR_7837
   dGDP [mitochondria] + dTTP [cytosol] -> dGDP [cytosol] + dTTP [mitochondria]
   Genes: SLC25A19

307. HMR_6336
   ADP [mitochondria] + dGDP [cytosol] -> ADP [cytosol] + dGDP [mitochondria]
   Genes: SLC25A19

308. HMR_7843
   dCTP [cytosol] + dGDP [mitochondria] -> dCTP [mitochondria] + dGDP [cytosol]
   Genes: SLC25A19

309. HMR_7810
   dGDP [cytosol] + dUDP [mitochondria] -> dGDP [mitochondria] + dUDP [cytosol]
   Genes: SLC25A19

310. HMR_7851
   dGDP [mitochondria] + dGTP [cytosol] -> dGDP [cytosol] + dGTP [mitochondria]
   Genes: SLC25A19

311. HMR_7824
   dCDP [mitochondria] + dGDP [cytosol] -> dCDP [cytosol] + dGDP [mitochondria]
   Genes: SLC25A19

312. HMR_7814
   dCDP [cytosol] + dUDP [mitochondria] -> dCDP [mitochondria] + dUDP [cytosol]
   Genes: SLC25A19

313. HMR_7830
   dATP [cytosol] + dCDP [mitochondria] -> dATP [mitochondria] + dCDP [cytosol]
   Genes: SLC25A19

314. HMR_7822
   dCDP [cytosol] + dTDP [mitochondria] -> dCDP [mitochondria] + dTDP [cytosol]
   Genes: SLC25A19

315. HMR_7832
   dCDP [mitochondria] + dUTP [cytosol] -> dCDP [cytosol] + dUTP [mitochondria]
   Genes: SLC25A19

316. HMR_7825
   ADP [mitochondria] + dCDP [cytosol] -> ADP [cytosol] + dCDP [mitochondria]
   Genes: SLC25A19

317. HMR_7840
   dCDP [mitochondria] + dTTP [cytosol] -> dCDP [cytosol] + dTTP [mitochondria]
   Genes: SLC25A19

318. HMR_7826
   ATP [mitochondria] + dCDP [cytosol] -> ATP [cytosol] + dCDP [mitochondria]
   Genes: SLC25A19

319. HMR_7841
   dCDP [mitochondria] + dCTP [cytosol] -> dCDP [cytosol] + dCTP [mitochondria]
   Genes: SLC25A19

320. Transport of dCDP via dGDP Antiport
   dCDP [cytosol] + dGDP [mitochondria] -> dCDP [mitochondria] + dGDP [cytosol]
   Genes: SLC25A19

321. HMR_7852
   dCDP [mitochondria] + dGTP [cytosol] -> dCDP [cytosol] + dGTP [mitochondria]
   Genes: SLC25A19

322. (reversible)
   dCDP [cytosol] + dGDP [mitochondria] -> dCDP [mitochondria] + dGDP [cytosol]
   Genes: SLC25A19

323. Transport of dUDP via dCDP Antiport
   dCDP [mitochondria] + dUDP [cytosol] -> dCDP [cytosol] + dUDP [mitochondria]
   Genes: SLC25A19

324. HMR_7828
   dUDP [mitochondria] + dUTP [cytosol] -> dUDP [cytosol] + dUTP [mitochondria]
   Genes: SLC25A19

325. HMR_6334
   ATP [mitochondria] + dUDP [cytosol] -> ATP [cytosol] + dUDP [mitochondria]
   Genes: SLC25A19

326. HMR_7835
   dTTP [cytosol] + dUDP [mitochondria] -> dTTP [mitochondria] + dUDP [cytosol]
   Genes: SLC25A19

327. HMR_6337
   ADP [mitochondria] + dUDP [cytosol] -> ADP [cytosol] + dUDP [mitochondria]
   Genes: SLC25A19

328. HMR_7839
   dATP [cytosol] + dUDP [mitochondria] -> dATP [mitochondria] + dUDP [cytosol]
   Genes: SLC25A19

329. Transport of dUDP via dTDP Antiport, EC 2.1.1.37
   dTDP [mitochondria] + dUDP [cytosol] -> dTDP [cytosol] + dUDP [mitochondria]
   Genes: SLC25A19

330. HMR_7815
   ATP [mitochondria] + dTDP [cytosol] -> ATP [cytosol] + dTDP [mitochondria]
   Genes: SLC25A19

331. HMR_7827
   dTDP [mitochondria] + dUTP [cytosol] -> dTDP [cytosol] + dUTP [mitochondria]
   Genes: SLC25A19

332. HMR_7816
   ADP [mitochondria] + dTDP [cytosol] -> ADP [cytosol] + dTDP [mitochondria]
   Genes: SLC25A19

333. HMR_7836
   dTDP [mitochondria] + dTTP [cytosol] -> dTDP [cytosol] + dTTP [mitochondria]
   Genes: SLC25A19

334. Transport of dTDP via dGTP Antiport
   dGDP [mitochondria] + dTDP [cytosol] -> dGDP [cytosol] + dTDP [mitochondria]
   Genes: SLC25A19

335. HMR_7848
   dATP [cytosol] + dTDP [mitochondria] -> dATP [mitochondria] + dTDP [cytosol]
   Genes: SLC25A19

336. Transport of dTDP via dADP Antiport
   dADP [mitochondria] + dTDP [cytosol] -> dADP [cytosol] + dTDP [mitochondria]
   Genes: SLC25A19

337. HMR_7850
   dGTP [cytosol] + dTDP [mitochondria] -> dGTP [mitochondria] + dTDP [cytosol]
   Genes: SLC25A19

338. Transport of dTDP via dCDP Antiport
   dCDP [mitochondria] + dTDP [cytosol] -> dCDP [cytosol] + dTDP [mitochondria]
   Genes: SLC25A19

339. (reversible)
   dTDP [mitochondria] + dUDP [cytosol] -> dTDP [cytosol] + dUDP [mitochondria]
   Genes: SLC25A19

340. (reversible)
   dGDP [mitochondria] + dTDP [cytosol] -> dGDP [cytosol] + dTDP [mitochondria]
   Genes: SLC25A19

341. (reversible)
   dADP [mitochondria] + dTDP [cytosol] -> dADP [cytosol] + dTDP [mitochondria]
   Genes: SLC25A19

342. (reversible)
   dCDP [mitochondria] + dTDP [cytosol] -> dCDP [cytosol] + dTDP [mitochondria]
   Genes: SLC25A19

343. HMR_7842
   dCTP [cytosol] + dUDP [mitochondria] -> dCTP [mitochondria] + dUDP [cytosol]
   Genes: SLC25A19

344. Transport of dUDP via dGDP Antiport, EC 2.1.1.37
   dGDP [mitochondria] + dUDP [cytosol] -> dGDP [cytosol] + dUDP [mitochondria]
   Genes: SLC25A19

345. HMR_7849
   dGTP [cytosol] + dUDP [mitochondria] -> dGTP [mitochondria] + dUDP [cytosol]
   Genes: SLC25A19

346. (reversible)
   dGDP [mitochondria] + dUDP [cytosol] -> dGDP [cytosol] + dUDP [mitochondria]
   Genes: SLC25A19

347. (reversible)
   dADP [mitochondria] + dUDP [cytosol] -> dADP [cytosol] + dUDP [mitochondria]
   Genes: SLC25A19

348. (reversible)
   dCDP [mitochondria] + dUDP [cytosol] -> dCDP [cytosol] + dUDP [mitochondria]
   Genes: SLC25A19

349. HMR_7853
   dATP [cytosol] + dGDP [mitochondria] -> dATP [mitochondria] + dGDP [cytosol]
   Genes: SLC25A19

350. HMR_6438
   3-carboxy-alpha-chromanol [cytosol] -> 3-carboxy-alpha-chromanol [mitochondria]

351. (reversible)
   3-carboxy-alpha-chromanol [mitochondria] -> 3-carboxy-alpha-chromanol [cytosol]

352. HMR_6890
   4-hydroxybenzoate [cytosol] -> 4-hydroxybenzoate [mitochondria]

353. (reversible)
   4-hydroxybenzoate [mitochondria] -> 4-hydroxybenzoate [cytosol]

354. HMR_6902
   all-trans-decaprenyl-diphosphate [cytosol] -> all-trans-decaprenyl-diphosphate [mitochondria]

355. (reversible)
   all-trans-decaprenyl-diphosphate [mitochondria] -> all-trans-decaprenyl-diphosphate [cytosol]

356. HMR_7719
   uridine [cytosol] -> uridine [mitochondria]
   Genes: SLC29A1

357. (reversible)
   uridine [mitochondria] -> uridine [cytosol]
   Genes: SLC29A1

358. HMR_7723
   cytidine [cytosol] -> cytidine [mitochondria]
   Genes: SLC29A1

359. (reversible)
   cytidine [mitochondria] -> cytidine [cytosol]
   Genes: SLC29A1

360. HMR 7757
   H+ [cytosol] + succinyl-CoA [cytosol] -> H+ [mitochondria] + succinyl-CoA [mitochondria]
   Genes: DBI

361. (reversible)
   H+ [mitochondria] + succinyl-CoA [mitochondria] -> H+ [cytosol] + succinyl-CoA [cytosol]
   Genes: DBI

362. HMR 7758
   choloyl-CoA [cytosol] + H+ [cytosol] -> choloyl-CoA [mitochondria] + H+ [mitochondria]
   Genes: DBI

363. (reversible)
   choloyl-CoA [mitochondria] + H+ [mitochondria] -> choloyl-CoA [cytosol] + H+ [cytosol]
   Genes: DBI

364. HMR_7995
   vitamin D2 [cytosol] -> vitamin D2 [mitochondria]

365. (reversible)
   vitamin D2 [mitochondria] -> vitamin D2 [cytosol]

366. HMR_8365
   acetone [cytosol] + H+ [cytosol] -> acetone [mitochondria] + H+ [mitochondria]
   Genes: SLC16A1

367. (reversible)
   acetone [mitochondria] + H+ [mitochondria] -> acetone [cytosol] + H+ [cytosol]
   Genes: SLC16A1

368. HMR_8438
   dimethylglycine [cytosol] -> dimethylglycine [mitochondria]

369. (reversible)
   dimethylglycine [mitochondria] -> dimethylglycine [cytosol]

370. HMR_8475
   deoxycytidine [cytosol] -> deoxycytidine [mitochondria]
   Genes: SLC29A1 or SLC29A2

371. (reversible)
   deoxycytidine [mitochondria] -> deoxycytidine [cytosol]
   Genes: SLC29A1 or SLC29A2

372. HMR 8505
   lactaldehyde [cytosol] -> lactaldehyde [mitochondria]

373. (reversible)
   lactaldehyde [mitochondria] -> lactaldehyde [cytosol]

374. HMR 8510
   (R)-S-lactoylglutathione [cytosol] -> (R)-S-lactoylglutathione [mitochondria]

375. (reversible)
   (R)-S-lactoylglutathione [mitochondria] -> (R)-S-lactoylglutathione [cytosol]

376. HMR_8513
   D-lactate [cytosol] + H+ [cytosol] -> D-lactate [mitochondria] + H+ [mitochondria]
   Genes: SLC16A1

377. (reversible)
   D-lactate [mitochondria] + H+ [mitochondria] -> D-lactate [cytosol] + H+ [cytosol]
   Genes: SLC16A1

378. HMR_8562
   indole-3-acetaldehyde [cytosol] -> indole-3-acetaldehyde [mitochondria]

379. (reversible)
   indole-3-acetaldehyde [mitochondria] -> indole-3-acetaldehyde [cytosol]

380. HMR 8776
   hydroxypyruvate [cytosol] -> hydroxypyruvate [mitochondria]

381. (reversible)
   hydroxypyruvate [mitochondria] -> hydroxypyruvate [cytosol]

382. HMR_8785
   imidazole-4-acetaldehyde [cytosol] -> imidazole-4-acetaldehyde [mitochondria]

383. (reversible)
   imidazole-4-acetaldehyde [mitochondria] -> imidazole-4-acetaldehyde [cytosol]

384. Acetaldehyde Mitochondrial Diffusion
   acetaldehyde [mitochondria] -> acetaldehyde [cytosol]

385. Acetaldehyde Mitochondrial Diffusion (reversible)
   acetaldehyde [cytosol] -> acetaldehyde [mitochondria]

386. O-Acetylcarnintine Transport into Mitochondria via Diffusion, EC 3.1.3.2
   O-acetylcarnitine [cytosol] -> O-acetylcarnitine [mitochondria]
   Genes: SLC25A20

387. O-Acetylcarnintine Transport into Mitochondria via Diffusion (reversible), EC 3.1.3.2
   O-acetylcarnitine [mitochondria] -> O-acetylcarnitine [cytosol]
   Genes: SLC25A20

388. Biotin Reversible Transport via Proton Symport, Mitochondria, EC 3.5.1.12
   biotin [cytosol] + H+ [cytosol] -> H+ [mitochondria] + biotin [mitochondria]
   Genes: SLC16A1

389. Biotin Reversible Transport via Proton Symport, Mitochondria (reversible), EC 3.5.1.12
   H+ [mitochondria] + biotin [mitochondria] -> biotin [cytosol] + H+ [cytosol]
   Genes: SLC16A1

390. Butyrate Mitochondrial Transport via Proton Symport, Reversible
   butyrate [cytosol] + H+ [cytosol] -> H+ [mitochondria] + butyrate [mitochondria]
   Genes: SLC16A1

391. Butyrate Mitochondrial Transport via Proton Symport, Reversible (reversible)
   H+ [mitochondria] + butyrate [mitochondria] -> butyrate [cytosol] + H+ [cytosol]
   Genes: SLC16A1

392. Transport of Phenylpyruvate via Proton Symport, Mitochondrial
   H+ [mitochondria] + phenylpyruvate [mitochondria] -> H+ [cytosol] + phenylpyruvate [cytosol]
   Genes: MPC1 or MPC2

393. Transport of Phenylpyruvate via Proton Symport, Mitochondrial (reversible)
   H+ [cytosol] + phenylpyruvate [cytosol] -> H+ [mitochondria] + phenylpyruvate [mitochondria]
   Genes: MPC1 or MPC2

394. HMR_1602
   5beta-cholestan-3alpha,7alpha,12alpha-triol [cytosol] -> 5beta-cholestan-3alpha,7alpha,12alpha-triol [mitochondria]

395. (reversible)
   5beta-cholestan-3alpha,7alpha,12alpha-triol [mitochondria] -> 5beta-cholestan-3alpha,7alpha,12alpha-triol [cytosol]

396. (No1)
   25(R)THCA-CoA [cytosol] + 0.000614915 prot_Q9UNU6 [extracellular] -> 25(R)THCA-CoA [mitochondria]
   Genes: CYP8B1

397. (reversible) (No1)
   25(R)THCA-CoA [mitochondria] + 0.000614915 prot_Q9UNU6 [extracellular] -> 25(R)THCA-CoA [cytosol]
   Genes: CYP8B1